One subsystem of yeast801 (daiki-ida/FastKnock), a genome-scale metabolic model of Saccharomyces cerevisiae S288C: 36 reactions and 15 genes.

reaction | equation | compartment | EC | gene rule | PMID
acetyl-CoA C-acetyltransferase | 2 acetyl-CoA => acetoacetyl-CoA + CoA | cytoplasm | 2.3.1.9 | ERG10 | -
hydroxymethylglutaryl CoA synthase | acetoacetyl-CoA + acetyl-CoA + H2O => 3-hydroxy-3-methylglutaryl-CoA + CoA + H+ | cytoplasm | 2.3.3.10 | ERG13 | -
hydroxymethylglutaryl CoA reductase | 3-hydroxy-3-methylglutaryl-CoA + 2 H+ + 2 NADPH => (R)-mevalonate + CoA + 2 NADP(+) | cytoplasm | 1.1.1.34 | HMG2 or HMG1 | -
mevalonate kinase (atp) | (R)-mevalonate + ATP => (R)-5-phosphomevalonic acid + ADP + H+ | cytoplasm | 2.7.1.36 | ERG12 | -
phosphomevalonate kinase | (R)-5-phosphomevalonic acid + ATP => (R)-5-diphosphomevalonic acid + ADP | cytoplasm | 2.7.4.2 | ERG8 | -
mevalonate pyrophoshate decarboxylase | (R)-5-diphosphomevalonic acid + ATP => ADP + CO2 + isopentenyl diphosphate + phosphate | cytoplasm | 4.1.1.33 | MVD1 | -
dimethylallyltranstransferase | isopentenyl diphosphate + prenyl diphosphate(3-) => diphosphate + geranyl diphosphate | cytoplasm | 2.5.1.1, 2.5.1.10 | ERG20 | -
geranyltranstransferase | geranyl diphosphate + isopentenyl diphosphate => farnesyl diphosphate + diphosphate | cytoplasm | 2.5.1.1, 2.5.1.10 | ERG20 | -
farnesyltranstransferase | farnesyl diphosphate + isopentenyl diphosphate => geranylgeranyl diphosphate + diphosphate | cytoplasm | 2.5.1.-, 2.5.1.1, 2.5.1.10, 2.5.1.29 | BTS1 | 7665600
isopentenyl-diphosphate D-isomerase | isopentenyl diphosphate <=> prenyl diphosphate(3-) | cytoplasm | 5.3.3.2 | IDI1 | -
mevalonate kinase (ctp) | (R)-mevalonate + CTP => (R)-5-phosphomevalonic acid + CDP + H+ | cytoplasm | 2.7.1.36 | ERG12 | -
mevalonate kinase (gtp) | (R)-mevalonate + GTP => (R)-5-phosphomevalonic acid + GDP + H+ | cytoplasm | 2.7.1.36 | ERG12 | -
mevalonate kinase (UTP) | (R)-mevalonate + UTP => (R)-5-phosphomevalonic acid + H+ + UDP | cytoplasm | 2.7.1.36 | ERG12 | -
acetyl-CoA C-acetyltransferase | 2 acetyl-CoA => acetoacetyl-CoA + CoA | mitochondrion | 2.3.1.9 | ERG10 | -
hydroxymethylglutaryl CoA synthase | acetoacetyl-CoA + acetyl-CoA + H2O => 3-hydroxy-3-methylglutaryl-CoA + CoA + H+ | mitochondrion | 2.3.3.10 | ERG13 | -
CAAX farnesyltransferase | 4-hydroxybenzoate + nonaprenyl diphosphate <=> diphosphate + 2 H+ + nonaprenyl 4-hydroxybenzoate | cytoplasm | 2.5.1.58 | RAM1 and RAM2 | 1763050
cis-prenyltransferase step 01 | farnesyl diphosphate + isopentenyl diphosphate => diphosphate + geranylgeranyl diphosphate | lipid particle | 2.5.1.87 | RER2 or SRT1 | 12702274
cis-prenyltransferase step 02 | geranylgeranyl diphosphate + isopentenyl diphosphate => diphosphate + pentaprenyl diphosphate | lipid particle | 2.5.1.87 | RER2 or SRT1 | 12702274
cis-prenyltransferase step 03 | isopentenyl diphosphate + pentaprenyl diphosphate => diphosphate + hexaprenyl diphosphate | lipid particle | 2.5.1.87 | RER2 or SRT1 | 12702274
cis-prenyltransferase step 04 | hexaprenyl diphosphate + isopentenyl diphosphate => diphosphate + heptaprenyl diphosphate | lipid particle | 2.5.1.87 | RER2 or SRT1 | 12702274
cis-prenyltransferase step 05 | heptaprenyl diphosphate + isopentenyl diphosphate => diphosphate + octaprenyl diphosphate | lipid particle | 2.5.1.87 | RER2 or SRT1 | 12702274
cis-prenyltransferase step 06 | isopentenyl diphosphate + octaprenyl diphosphate => diphosphate + nonaprenyl diphosphate | lipid particle | 2.5.1.87 | RER2 or SRT1 | 12702274
cis-prenyltransferase step 07 | isopentenyl diphosphate + nonaprenyl diphosphate => decaprenyl diphosphate + diphosphate | lipid particle | 2.5.1.87 | RER2 or SRT1 | 12702274
cis-prenyltransferase step 08 | decaprenyl diphosphate + isopentenyl diphosphate => diphosphate + undecaprenyl diphosphate | lipid particle | 2.5.1.87 | RER2 or SRT1 | 12702274
cis-prenyltransferase step 09 | isopentenyl diphosphate + undecaprenyl diphosphate => diphosphate + dodecaprenyl diphosphate | lipid particle | 2.5.1.87 | RER2 or SRT1 | 12702274
cis-prenyltransferase step 10 | dodecaprenyl diphosphate + isopentenyl diphosphate => diphosphate + tridecaprenyl diphosphate | lipid particle | 2.5.1.87 | RER2 or SRT1 | 12702274
cis-prenyltransferase step 11 | isopentenyl diphosphate + tridecaprenyl diphosphate => diphosphate + tetradecaprenyl diphosphate | lipid particle | 2.5.1.87 | RER2 or SRT1 | 12702274
cis-prenyltransferase step 12 | isopentenyl diphosphate + tetradecaprenyl diphosphate => diphosphate + pentadecaprenyl diphosphate | lipid particle | 2.5.1.87 | RER2 or SRT1 | 12702274
cis-prenyltransferase step 13 | isopentenyl diphosphate + pentadecaprenyl diphosphate => diphosphate + hexadecaprenyl diphosphate | lipid particle | 2.5.1.87 | RER2 or SRT1 | 12702274
cis-prenyltransferase step 14 | hexadecaprenyl diphosphate + isopentenyl diphosphate <=> diphosphate + heptadecaprenyl diphosphate | lipid particle | 2.5.1.87 | RER2 or SRT1 | 12702274
cis-prenyltransferase step 15 | heptadecaprenyl diphosphate + isopentenyl diphosphate <=> diphosphate + octadecaprenyl diphosphate | lipid particle | 2.5.1.87 | RER2 or SRT1 | 12702274
cis-prenyltransferase step 16 | isopentenyl diphosphate + octadecaprenyl diphosphate => diphosphate + nonadecaprenyl diphosphate | lipid particle | 2.5.1.87 | RER2 or SRT1 | 12702274
cis-prenyltransferase step 17 | isopentenyl diphosphate + nonadecaprenyl diphosphate => diphosphate + icosaprenyl diphosphate | lipid particle | 2.5.1.87 | RER2 or SRT1 | 12702274
cis-prenyltransferase step 18 | icosaprenyl diphosphate + isopentenyl diphosphate => diphosphate + henicosaprenyl diphosphate | lipid particle | 2.5.1.87 | RER2 or SRT1 | 12702274
cis-prenyltransferase step 19 | henicosaprenyl diphosphate + isopentenyl diphosphate => diphosphate + docosaprenyl diphosphate | lipid particle | 2.5.1.87 | RER2 or SRT1 | 12702274
trans-pentaprenyltranstransferase | isopentenyl diphosphate + pentaprenyl diphosphate => diphosphate + hexaprenyl diphosphate | mitochondrion | 2.5.1.- | COQ1 | 2198286

Subsystem: Terpenoid backbone biosynthesis